One subsystem of AGORA2 Enterococcus faecalis SF350, a genome-scale metabolic model of Enterococcus faecalis SF350, version 2.01: 12 reactions and 6 genes.

1. 1-deoxy-D-xylulose 5-phosphate synthase, EC 4.1.3.37
   Glyceraldehyde 3-phosphate + proton + Pyruvate -> Carbon dioxide + 1-deoxy-D-xylulose 5-phosphate  (cytosol)

2. 1-deoxy-D-xylulose reductoisomerase, EC 1.1.1.267
   1-deoxy-D-xylulose 5-phosphate + proton + Nicotinamide adenine dinucleotide phosphate - reduced -> 2-C-methyl-D-erythritol 4-phosphate + Nicotinamide adenine dinucleotide phosphate  (cytosol)

3. 2-C-methyl-D-erythritol 4-phosphate cytidylyltransferase, EC 2.7.7.60
   2-C-methyl-D-erythritol 4-phosphate + CTP + proton -> 4-(cytidine 5-diphospho)-2-C-methyl-D-erythritol + Diphosphate  (cytosol)
   Genes: WUG_RS09190

4. 4-(cytidine 5-diphospho)-2-C-methyl-D-erythritol kinase, EC 2.7.1.148
   4-(cytidine 5-diphospho)-2-C-methyl-D-erythritol + ATP -> 2-phospho-4-(cytidine 5-diphospho)-2-C-methyl-D-erythritol + ADP + proton  (cytosol)
   Genes: WUG_RS13655

5. 2-C-methyl-D-erythritol 2,4-cyclodiphosphate synthase, EC 4.6.1.12
   2-phospho-4-(cytidine 5-diphospho)-2-C-methyl-D-erythritol -> 2-C-methyl-D-erythritol 2,4-cyclodiphosphate + CMP  (cytosol)
   Genes: WUG_RS13610

6. 2C-methyl-D-erythritol 2,4 cyclodiphosphate dehydratase, EC 1.17.7.1
   2-C-methyl-D-erythritol 2,4-cyclodiphosphate + Nicotinamide adenine dinucleotide - reduced -> 1-hydroxy-2-methyl-2-(E)-butenyl 4-diphosphate + Water + Nicotinamide adenine dinucleotide  (cytosol)

7. 1-hydroxy-2-methyl-2-(E)-butenyl 4-diphosphate reductase (dmpp), EC 1.17.1.2
   1-hydroxy-2-methyl-2-(E)-butenyl 4-diphosphate + proton + Nicotinamide adenine dinucleotide - reduced -> Dimethylallyl diphosphate + Water + Nicotinamide adenine dinucleotide  (cytosol)

8. geranylgeranyltranstransferase, EC 2.5.1.81
   2-trans,6-trans,10-trans-geranylgeranyl diphosphate(3-) + Isopentenyl diphosphate -> all-trans-Pentaprenyl diphosphate + Diphosphate  (cytosol)
   Genes: (WUG_RS16120 or WUG_RS08935) or WUG_RS16125

9. trans-pentaprenyltranstransferase, EC 2.5.1.90
   Isopentenyl diphosphate + all-trans-Pentaprenyl diphosphate -> all-trans-Hexaprenyl diphosphate + Diphosphate  (cytosol)
   Genes: (WUG_RS16120 or WUG_RS08935) or WUG_RS16125

10. trans-hexaprenyltranstransferase, EC 2.5.1.30
   all-trans-Hexaprenyl diphosphate + Isopentenyl diphosphate -> all-trans-Heptaprenyl diphosphate + Diphosphate  (cytosol)
   Genes: WUG_RS16125 and (WUG_RS08935 or WUG_RS16120)

11. all-trans-Heptaprenyltransferase, EC 2.5.1.90
   all-trans-Heptaprenyl diphosphate + Isopentenyl diphosphate -> all-trans-Octaprenyl diphosphate + Diphosphate  (cytosol)

12. prenyl transferase, EC 2.5.1.30
   Farnesyl diphosphate + 4 Isopentenyl diphosphate -> all-trans-Heptaprenyl diphosphate + 4 Diphosphate  (cytosol)

Genes: WUG_RS13655, WUG_RS16120, WUG_RS08935, WUG_RS16125, WUG_RS13610, WUG_RS09190

Subsystem: Terpenoid backbone biosynthesis